One subsystem of BC03LN_64 (blhansen/GEM_method_review), a genome-scale metabolic model of an organism or community that the file does not name: 9 reactions and 10 genes.
The model file names no subsystems; reactions are grouped by the subsystem or pathway that their identifiers have in BiGG, VMH, KEGG or MetaCyc, so a group may be only a fragment of its pathway.

1. RE1807
   H2O + NADP(3-) + 3alpha,7alpha-dihydroxy-5beta-cholestan-26-al ⇌ 3alpha,7alpha-dihydroxy-5beta-cholestan-26-oic acid + 2 H+ + NADPH(4-)  (cytoplasm)

2. 3alpha,7alpha-Dihydroxy-5beta-cholestan-26-al:NAD+ oxidoreductase Bile acid biosynthesis EC:1.2.1.3
   H2O + NAD(1-) + 3alpha,7alpha-dihydroxy-5beta-cholestan-26-al ⇌ 3alpha,7alpha-dihydroxy-5beta-cholestan-26-oic acid + 2 H+ + NADH(2-)  (cytoplasm)
   Genes: HGNC:403 or HGNC:407 or HGNC:412 or HGNC:877

3. RE3346
   2 H+ + NADH(2-) + 3alpha,7alpha,12alpha-trihydroxy-5beta-cholestan-26-oic acid ⇌ H2O + NAD(1-) + 3alpha,7alpha,12alpha-trihydroxy-5beta-cholestan-26-al  (cytoplasm)
   Genes: HGNC:405 or HGNC:412

4. RE2626
   H2O + NADP(3-) + 3alpha,7alpha,12alpha-trihydroxy-5beta-cholestan-26-al ⇌ 2 H+ + NADPH(4-) + 3alpha,7alpha,12alpha-trihydroxy-5beta-cholestan-26-oic acid  (cytoplasm)

5. RE2638
   lithocholate + ATP(4-) + glycine ⇌ glycolithocholate + AMP(2-) + H+ + diphosphate(3-)  (cytoplasm)
   Genes: HGNC:932

6. RE2649
   H2O + propionyl-CoA(4-) ⇌ coenzyme A(4-) + H+ + propionate  (cytoplasm)
   Genes: HGNC:33128 or HGNC:33159 or HGNC:932

7. RE2625
   NAD(1-) + 5beta-cholestane-3alpha,7alpha,12alpha,26-tetrol ⇌ H+ + NADH(2-) + 3alpha,7alpha,12alpha-trihydroxy-5beta-cholestan-26-al  (mitochondrion)
   Genes: HGNC:2605

8. RE3346
   2 H+ + NADH(2-) + 3alpha,7alpha,12alpha-trihydroxy-5beta-cholestan-26-oic acid → H2O + NAD(1-) + 3alpha,7alpha,12alpha-trihydroxy-5beta-cholestan-26-al  (mitochondrion)
   Genes: HGNC:404 or HGNC:407 or HGNC:877

9. RE2626
   H2O + NADP(3-) + 3alpha,7alpha,12alpha-trihydroxy-5beta-cholestan-26-al ⇌ 2 H+ + NADPH(4-) + 3alpha,7alpha,12alpha-trihydroxy-5beta-cholestan-26-oic acid  (mitochondrion)
   Genes: HGNC:2605

Subsystem: Bile acid synthesis